78346.15 (emmamglass/ProbioticsAndWomensHealth): genome-scale metabolic model of Bifidobacterium ruminantium
File 78346.15.sbml in the GitHub repository emmamglass/ProbioticsAndWomensHealth.

The model has 844 reactions, 916 metabolites and 593 genes. Metabolites by compartment: cytosol 870, extracellular 46.
The model file names no subsystems; reactions are grouped by the subsystem or pathway that their identifiers have in BiGG, VMH, KEGG or MetaCyc, so a group may be only a fragment of its pathway.

Subsystems (reactions, genes):
- Reactions with no subsystem: 76, 95
- Purine metabolism: 66, 69
- Pyrimidine metabolism: 47, 36
- Exchange and demand reactions: 47, 0
- Transport: 40, 0
- Fatty acid biosynthesis: 33, 13
- Glycine, serine and threonine metabolism: 26, 28
- Cysteine and methionine metabolism: 24, 26
- Phenylalanine, tyrosine and tryptophan biosynthesis: 19, 21
- Glycolysis / Gluconeogenesis: 18, 28
- Arginine and proline metabolism: 18, 22
- Galactose metabolism: 17, 21
- Valine, leucine and isoleucine biosynthesis: 17, 12
- Pentose phosphate pathway: 15, 17
- Nicotinate and nicotinamide metabolism: 15, 22
- One carbon pool by folate: 14, 10
- Alanine, aspartate and glutamate metabolism: 14, 21
- Starch and sucrose metabolism: 13, 32
- Pantothenate and CoA biosynthesis: 12, 12
- Ubiquinone and other terpenoid-quinone biosynthesis: 11, 10
- Folate biosynthesis: 11, 8
- Lysine biosynthesis: 10, 15
- Terpenoid backbone biosynthesis: 10, 8
- Glycerophospholipid metabolism: 10, 9
- Histidine metabolism: 10, 10
- Glycerolipid metabolism: 8, 15
- Phenylalanine metabolism: 8, 17
- Vitamin B6 metabolism: 8, 8
- Thiamine metabolism: 8, 6
- Porphyrin and chlorophyll metabolism: 8, 14
- Citrate cycle (TCA cycle): 8, 8
- Pyruvate metabolism: 8, 10
- Drug metabolism - other enzymes: 7, 7
- Amino sugar and nucleotide sugar metabolism: 7, 6
- Riboflavin metabolism: 7, 7
- Fructose and mannose metabolism: 7, 7
- Peptidoglycan biosynthesis: 6, 8
- Tryptophan metabolism: 6, 7
- Glyoxylate and dicarboxylate metabolism: 6, 8
- Pentose and glucuronate interconversions: 6, 6
- Selenocompound metabolism: 6, 14
- Chlorocyclohexane and chlorobenzene degradation: 6, 3
- Glucosinolate biosynthesis: 6, 1
- Streptomycin biosynthesis: 5, 8
- Tyrosine metabolism: 5, 5
- Fatty Acid Degradation: 5, 3
- Taurine and hypotaurine metabolism: 5, 4
- Propanoate metabolism: 5, 5
- Aminobenzoate degradation: 4, 7
- Biotin metabolism: 4, 4
- Valine, leucine and isoleucine degradation: 4, 3
- Glutathione metabolism: 4, 3
- Primary bile acid biosynthesis: 4, 1
- Biosynthesis of unsaturated fatty acids: 3, 6
- Sulfur metabolism: 3, 1
- D-Glutamine and D-glutamate metabolism: 3, 4
- Carbon fixation in photosynthetic organisms: 3, 3
- alpha-Linolenic acid metabolism: 3, 1
- fatty acid beta-oxidation II (peroxisome): 3, 1
- Sphingolipid metabolism: 3, 7
- D-Alanine metabolism: 2, 4
- Nitrogen metabolism: 2, 6
- Benzoate degradation: 2, 4
- Phosphonate and phosphinate metabolism: 2, 2
- Chloroalkane and chloroalkene degradation: 2, 5
- Naphthalene degradation: 2, 2
- Cyanoamino acid metabolism: 2, 10
- Phenylpropanoid biosynthesis: 2, 11
- beta-Alanine metabolism: 2, 2
- molybdenum cofactor biosynthesis: 2, 5
- Methane metabolism: 2, 3
- Inositol phosphate metabolism: 2, 1
- Lipoic acid metabolism: 2, 1
- Aminoacyl-tRNA biosynthesis: 2, 3
- Fluorobenzoate degradation: 2, 1
- Toluene degradation: 2, 1
- pyoverdine I biosynthesis: 2, 0
- enterobacterial common antigen biosynthesis: 1, 2
- Styrene degradation: 1, 4
- Butanoate metabolism: 1, 1
- Metabolism of xenobiotics by cytochrome P450: 1, 1
- C5-Branched dibasic acid metabolism: 1, 2
- superpathway of seleno-compound metabolism: 1, 1
- Lipopolysaccharide biosynthesis: 1, 1
- Biosynthesis of vancomycin group antibiotics: 1, 1
- N-Glycan biosynthesis: 1, 2
- Butirosin and neomycin biosynthesis: 1, 1
- cyanate degradation: 1, 1
- pyruvate fermentation to acetate and lactate I: 1, 1
- superpathway of cytosolic glycolysis (plants), pyruvate dehydrogenase and TCA cycle: 1, 1
- glycerol degradation V: 1, 1
- lactose degradation II: 1, 4
- Biosynthesis of type II polyketide products: 1, 1
- Steroid hormone biosynthesis: 1, 1
- Flavone and flavonol biosynthesis: 1, 1
- Biosynthesis of ansamycins: 1, 1
- phenazine-1-carboxylate biosynthesis: 1, 1
- L-lysine biosynthesis I: 1, 0
- superpathway of fatty acid biosynthesis II (plant): 1, 0
- iron reduction and absorption: 1, 0
- nitrogen fixation I (ferredoxin): 1, 0
- 1,3-propanediol biosynthesis (engineered): 1, 0

Biomass reaction Biomass Reaction: 0.4 Protein biosynthesis + 0.15 RNA transcription + 0.05 DNA replication + 0.05 Lipid + 0.2 Cofactor Pool + 20 H2O + 20 ATP => Biomass + 20 ADP + 20 Phosphate